One subsystem of AGORA2 Helicobacter pylori B128, a genome-scale metabolic model of Helicobacter pylori B128, version 2.01: 8 reactions and 4 genes.
Reactions are grouped by the subsystem they have in other AGORA2 strains.

1. acetyl-CoA C-acyltransferase (butanoyl-CoA) (r), EC 2.3.1.16
   Acetyl-CoA + Butanoyl-CoA <-> 3-Oxohexanoyl-CoA + CoA  (cytoplasm)
   Genes: HPB128_201g2 or HPB128_201g2

2. acetyl-CoA C-acyltransferase (hexanoyl-CoA) (r), EC 2.3.1.16
   Acetyl-CoA + Hexanoyl-CoA (n-C6:0CoA) <-> 3-Oxooctanoyl-CoA + CoA  (cytoplasm)
   Genes: HPB128_201g2

3. acetyl-CoA C-acyltransferase (octanoyl-CoA) (r), EC 2.3.1.16
   Acetyl-CoA + Octanoyl-CoA (n-C8:0CoA) <-> 3-Oxodecanoyl-CoA + CoA  (cytoplasm)
   Genes: HPB128_201g2

4. acetyl-CoA C-acyltransferase (decanoyl-CoA) (r), EC 2.3.1.16
   Acetyl-CoA + Decanoyl-CoA (n-C10:0CoA) <-> 3-Oxododecanoyl-CoA + CoA  (cytoplasm)
   Genes: HPB128_201g2

5. acetyl-CoA C-acyltransferase (dodecanoyl-CoA) (r), EC 2.3.1.16
   Acetyl-CoA + Dodecanoyl-CoA (n-C12:0CoA) <-> 3-Oxotetradecanoyl-CoA + CoA  (cytoplasm)
   Genes: HPB128_201g2

6. acetyl-CoA C-acyltransferase (tetradecanoyl-CoA) (r), EC 2.3.1.16
   Acetyl-CoA + Tetradecanoyl-CoA (n-C14:0CoA) <-> 3-oxopalmitoyl-CoA(4-) + CoA  (cytoplasm)
   Genes: HPB128_201g2

7. Acetyl Coenzyme A Acp Transacylase, EC 2.3.1.38
   acyl carrier protein + Acetyl-CoA <-> Acetyl-ACP + CoA  (cytoplasm)
   Genes: HPB128_3g82 and HPB128_25g37

8. Malonyl Coenzyme A-Acp Transacylase, EC 2.3.1.85
   acyl carrier protein + Malonyl-CoA <-> CoA + Malonyl-[acyl-carrier protein]  (cytoplasm)
   Genes: HPB128_1g10

Subsystem: Fatty acid oxidation